Biosynthesis of secondary metabolites - Butyricicoccus porcorum
KEGG pathway bpoc01110
Organism: Butyricicoccus porcorum (Prokaryotes > Bacteria > Clostridia > Butyricicoccus)
The steps and any description are KEGG's general ones. This genome's genes are matched to them by orthology.
Class: Pathway map

## Valine/isoleucine biosynthesis, pyruvate => valine / 2-oxobutanoate => isoleucine (module M00019, partly present)
(1) Pyruvate <=> (S)-2-Acetolactate. Reaction R00226. No gene is listed for this step.
(2) (S)-2-Acetolactate <=> 3-Hydroxy-3-methyl-2-oxobutanoic acid (R05071, EC 1.1.1.86). Catalysed by ketol-acid reductoisomerase: ilvC (ACLM7Z_08055), ilvC (ACLM7Z_09735).
(3) 3-Hydroxy-3-methyl-2-oxobutanoic acid <=> (R)-2,3-Dihydroxy-3-methylbutanoate. (R)-2,3-Dihydroxy-3-methylbutanoate + NADP+ <=> 3-Hydroxy-3-methyl-2-oxobutanoic acid + NADPH + H+ (R04440, EC 1.1.1.86). Catalysed by ketol-acid reductoisomerase: ilvC.
- Alternative to steps 2-3: (S)-2-Acetolactate => (R)-2,3-Dihydroxy-3-methylbutanoate. (R)-2,3-Dihydroxy-3-methylbutanoate + NADP+ <=> (S)-2-Acetolactate + NADPH + H+ (R04439, EC 1.1.1.86). Catalysed by ketol-acid reductoisomerase: ilvC.
(4) (R)-2,3-Dihydroxy-3-methylbutanoate <=> 3-Methyl-2-oxobutanoic acid. Reaction R04441. No gene is listed for this step.
(5) 3-Methyl-2-oxobutanoic acid <=> L-Valine. L-Valine + 2-Oxoglutarate <=> 3-Methyl-2-oxobutanoic acid + L-Glutamate (R01214, EC 2.6.1.42). Catalysed by branched-chain amino acid aminotransferase: ACLM7Z_07700.
(6) New starting compound: 2-Oxobutanoate <=> (S)-2-Aceto-2-hydroxybutanoate. Reaction R08648. No gene is listed for this step.
(7) (S)-2-Aceto-2-hydroxybutanoate <=> (R)-3-Hydroxy-3-methyl-2-oxopentanoate (R05069, EC 1.1.1.86). Catalysed by ketol-acid reductoisomerase: ilvC.
(8) (R)-3-Hydroxy-3-methyl-2-oxopentanoate <=> (R)-2,3-Dihydroxy-3-methylpentanoate. (R)-2,3-Dihydroxy-3-methylpentanoate + NADP+ <=> (R)-3-Hydroxy-3-methyl-2-oxopentanoate + NADPH + H+ (R05068, EC 1.1.1.86). Catalysed by ketol-acid reductoisomerase: ilvC.
(9) (R)-2,3-Dihydroxy-3-methylpentanoate <=> (S)-3-Methyl-2-oxopentanoic acid. Reaction R05070. No gene is listed for this step.
(10) (S)-3-Methyl-2-oxopentanoic acid <=> L-Isoleucine. L-Isoleucine + 2-Oxoglutarate <=> (S)-3-Methyl-2-oxopentanoic acid + L-Glutamate (R02199, EC 2.6.1.42). Catalysed by branched-chain amino acid aminotransferase: ACLM7Z_07700.

## Further reactions
- Hydroxymethylbilane <=> Uroporphyrinogen III. Hydroxymethylbilane <=> Uroporphyrinogen III + H2O (R03165, EC 4.2.1.75). Catalysed by uroporphyrinogen III methyltransferase / synthase: cobA (ACLM7Z_06900).
- Glycine <=> L-Serine. 5,10-Methylenetetrahydrofolate + Glycine + H2O <=> Tetrahydrofolate + L-Serine (R00945, EC 2.1.2.1). Catalysed by glycine hydroxymethyltransferase: glyA (ACLM7Z_07000).
- Uroporphyrinogen III <=> Precorrin 2. 2 S-Adenosyl-L-methionine + Uroporphyrinogen III <=> 2 S-Adenosyl-L-homocysteine + Precorrin 2 (R03194, EC 2.1.1.107). Catalysed by uroporphyrinogen III methyltransferase / synthase: cobA.
- Indoleglycerol phosphate <=> Indole. Indoleglycerol phosphate <=> Indole + D-Glyceraldehyde 3-phosphate (R02340, EC 4.2.1.20). Catalysed by tryptophan synthase beta chain: trpB (ACLM7Z_09180).
- L-Methionine <=> S-Adenosyl-L-methionine. Orthophosphate + Diphosphate + S-Adenosyl-L-methionine <=> ATP + L-Methionine + H2O (R00177, EC 2.5.1.6). Catalysed by S-adenosylmethionine synthetase: metK (ACLM7Z_11455), metK (ACLM7Z_14735).
- 2-Dehydro-3-deoxy-D-arabino-heptonate 7-phosphate <=> 3-Dehydroquinate. 2-Dehydro-3-deoxy-D-arabino-heptonate 7-phosphate <=> 3-Dehydroquinate + Orthophosphate (R03083, EC 4.2.3.4). Catalysed by 3-dehydroquinate synthase: aroB (ACLM7Z_10220).
- L-Glutamine <=> Carbamoyl phosphate. 2 ATP + L-Glutamine + HCO3- + H2O <=> 2 ADP + Orthophosphate + L-Glutamate + Carbamoyl phosphate (R00575, EC 6.3.5.5). Catalysed by carbamoyl-phosphate synthase large subunit: carB (ACLM7Z_01235).
- Carbamoyl phosphate <=> L-Citrulline. Carbamoyl phosphate + L-Ornithine <=> Orthophosphate + L-Citrulline (R01398, EC 2.1.3.3). Catalysed by ornithine carbamoyltransferase: argF (ACLM7Z_05280).
- L-Citrulline <=> N-(L-Arginino)succinate. ATP + L-Citrulline + L-Aspartate <=> AMP + Diphosphate + N-(L-Arginino)succinate (R01954, EC 6.3.4.5). Catalysed by argininosuccinate synthase: ACLM7Z_05185.
- Indoleglycerol phosphate <=> L-Tryptophan. L-Serine + Indoleglycerol phosphate <=> L-Tryptophan + D-Glyceraldehyde 3-phosphate + H2O (R02722, EC 4.2.1.20). Catalysed by tryptophan synthase beta chain: trpB.
- Chorismate <=> Prephenate (R01715, EC 5.4.99.5). Catalysed by chorismate mutase: ACLM7Z_03555.
- alpha-Isopropylmalate <=> 2-Isopropylmaleate. alpha-Isopropylmalate <=> 2-Isopropylmaleate + H2O (R03968, EC 4.2.1.33). Catalysed by 3-isopropylmalate/(R)-2-methylmalate dehydratase large subunit: leuC (ACLM7Z_10235).
- (2R,3S)-3-Isopropylmalate <=> 2-Isopropylmaleate. (2R,3S)-3-Isopropylmalate <=> 2-Isopropylmaleate + H2O (R04001, EC 4.2.1.33). Catalysed by 3-isopropylmalate/(R)-2-methylmalate dehydratase large subunit: leuC.
- O-Acetyl-L-serine + Hydrogen sulfide <=> L-Cysteine. O-Acetyl-L-serine + Hydrogen sulfide <=> L-Cysteine + Acetate (R00897, EC 2.5.1.47). Catalysed by cysteine synthase: cysK (ACLM7Z_09075).
- Oxaloacetate <=> Phosphoenolpyruvate. ATP + Oxaloacetate <=> ADP + Phosphoenolpyruvate + CO2 (R00341, EC 4.1.1.49). Catalysed by phosphoenolpyruvate carboxykinase (ATP): pckA (ACLM7Z_00840).
- Pyruvate <=> Acetyl-CoA. 2 Reduced ferredoxin + Acetyl-CoA + CO2 + 2 H+ <=> 2 Oxidized ferredoxin + Pyruvate + CoA (R01196, EC 1.2.7.1). Catalysed by pyruvate-ferredoxin/flavodoxin oxidoreductase: nifJ (ACLM7Z_05865).
- 3-Phospho-D-glycerate <=> 3-Phospho-D-glyceroyl phosphate. ATP + 3-Phospho-D-glycerate <=> ADP + 3-Phospho-D-glyceroyl phosphate (R01512, EC 2.7.2.3). Catalysed by phosphoglycerate kinase: ACLM7Z_01980.
- L-Cystathionine <=> L-Homocysteine. L-Cystathionine + H2O <=> L-Homocysteine + Ammonia + Pyruvate (R01286, EC 4.4.1.13). Catalysed by cysteine-S-conjugate beta-lyase: ACLM7Z_09145.
- 2-(2'-Methylthio)ethylmalic acid <=> 3-(2'-Methylthio)ethylmalic acid (R08620, EC 4.2.1.170). Catalysed by 3-isopropylmalate/(R)-2-methylmalate dehydratase large subunit: leuC.
- 2-Oxo-5-methylthiopentanoic acid <=> Homomethionine. 2-Oxo-5-methylthiopentanoic acid + L-Amino acid <=> Homomethionine + 2-Oxo acid (R08622, EC 2.6.1.-). Catalysed by branched-chain amino acid aminotransferase: ACLM7Z_07700.
- Ammonia <=> L-Glutamine. L-Glutamine + H2O <=> L-Glutamate + Ammonia (R00256, EC 6.3.5.5). Catalysed by carbamoyl-phosphate synthase large subunit: carB.
- S-Adenosylmethioninamine + Putrescine <=> Spermidine. S-Adenosylmethioninamine + Putrescine <=> 5'-Methylthioadenosine + Spermidine (R01920, EC 2.5.1.16). Catalysed by spermidine synthase: speE (ACLM7Z_10730).
- D-Fructose 1,6-bisphosphate <=> Glycerone phosphate + D-Glyceraldehyde 3-phosphate (R01068, EC 4.1.2.13). Catalysed by fructose-bisphosphate aldolase, class II: fba (ACLM7Z_07695).
- D-Glyceraldehyde 3-phosphate <=> Glycerone phosphate (R01015, EC 5.3.1.1). Catalysed by triosephosphate isomerase (TIM): tpiA (ACLM7Z_01975).
- D-Glyceraldehyde 3-phosphate <=> 3-Phospho-D-glyceroyl phosphate. D-Glyceraldehyde 3-phosphate + Orthophosphate + NAD+ <=> 3-Phospho-D-glyceroyl phosphate + NADH + H+ (R01061, EC 1.2.1.12). Catalysed by glyceraldehyde 3-phosphate dehydrogenase (phosphorylating): gap (ACLM7Z_04715).
- D-Glyceraldehyde 3-phosphate + D-Fructose 6-phosphate <=> D-Erythrose 4-phosphate + D-Xylulose 5-phosphate. D-Fructose 6-phosphate + D-Glyceraldehyde 3-phosphate <=> D-Erythrose 4-phosphate + D-Xylulose 5-phosphate (R01067, EC 2.2.1.1). Catalysed by transketolase: ACLM7Z_04620, ACLM7Z_14350.
- D-Glyceraldehyde 3-phosphate + Sedoheptulose 7-phosphate <=> D-Xylulose 5-phosphate + D-Ribose 5-phosphate. Sedoheptulose 7-phosphate + D-Glyceraldehyde 3-phosphate <=> D-Ribose 5-phosphate + D-Xylulose 5-phosphate (R01641, EC 2.2.1.1). Catalysed by transketolase: ACLM7Z_04620, ACLM7Z_14350.
- D-Ribose 5-phosphate <=> 5-Phospho-alpha-D-ribose 1-diphosphate. ATP + D-Ribose 5-phosphate <=> AMP + 5-Phospho-alpha-D-ribose 1-diphosphate (R01049, EC 2.7.6.1). Catalysed by ribose-phosphate pyrophosphokinase: ACLM7Z_02460.
- Indole <=> L-Tryptophan. L-Serine + Indole <=> L-Tryptophan + H2O (R00674, EC 4.2.1.20). Catalysed by tryptophan synthase beta chain: trpB.
- L-Arginine <=> Agmatine. L-Arginine <=> Agmatine + CO2 (R00566, EC 4.1.1.19). Catalysed by arginine decarboxylase: ACLM7Z_10735.
- Agmatine <=> N1-[(S)-3-amino-3-carboxypropyl]agmatine. N1-[(S)-3-amino-3-carboxypropyl]agmatine + NADP+ + H2O <=> Agmatine + L-Aspartate 4-semialdehyde + NADPH + H+ (R13291, EC 1.5.1.55). Catalysed by carboxyaminopropylagmatine dehydrogenase: ACLM7Z_10720.
- Isocitrate <=> Oxalosuccinate. Isocitrate + NADP+ <=> Oxalosuccinate + NADPH + H+ (R01899, EC 1.1.1.42). Catalysed by isocitrate dehydrogenase: ACLM7Z_07475.
- Oxalosuccinate <=> 2-Oxoglutarate. Oxalosuccinate <=> 2-Oxoglutarate + CO2 (R00268, EC 1.1.1.42). Catalysed by isocitrate dehydrogenase: ACLM7Z_07475.
- (S)-Malate <=> Fumarate. (S)-Malate <=> Fumarate + H2O (R01082, EC 4.2.1.2). Catalysed by fumarate hydratase subunit alpha: ACLM7Z_10035; fumarate hydratase subunit beta: ACLM7Z_01040.
- myo-Inositol <=> 2,4,6/3,5-Pentahydroxycyclohexanone. myo-Inositol + NAD+ <=> 2,4,6/3,5-Pentahydroxycyclohexanone + NADH + H+ (R01183, EC 1.1.1.18). Catalysed by myo-inositol 2-dehydrogenase / D-chiro-inositol 1-dehydrogenase: ACLM7Z_00770, iolG (ACLM7Z_04645), ACLM7Z_05620, ACLM7Z_07550, iolG (ACLM7Z_09665), iolG (ACLM7Z_10690), iolG (ACLM7Z_10810), ACLM7Z_10860.
- Starch <=> D-Glucose 1-phosphate. Starch + Orthophosphate <=> Amylose + D-Glucose 1-phosphate (R02111, EC 2.4.1.1). Catalysed by 4-alpha-glucanotransferase: malQ (ACLM7Z_11870).
- Aminofructose 6-phosphate <=> Iminoerythrose 4-phosphate. Aminofructose 6-phosphate + D-Ribose 5-phosphate <=> Iminoerythrose 4-phosphate + Sedoheptulose 7-phosphate (R06590, EC 2.2.1.1). Catalysed by transketolase: ACLM7Z_04620, ACLM7Z_14350.
- IMP <=> 1-(5'-Phosphoribosyl)-5-formamido-4-imidazolecarboxamide. IMP + H2O <=> 1-(5'-Phosphoribosyl)-5-formamido-4-imidazolecarboxamide (R01127, EC 3.5.4.10). Catalysed by phosphoribosylaminoimidazolecarboxamide formyltransferase / IMP cyclohydrolase: ACLM7Z_00565.
- IMP <=> Xanthosine 5'-phosphate. IMP + NAD+ + H2O <=> Xanthosine 5'-phosphate + NADH + H+ (R01130, EC 1.1.1.205). Catalysed by IMP dehydrogenase: ACLM7Z_06100.
- Xanthosine 5'-phosphate <=> Xanthine. Xanthosine 5'-phosphate + Diphosphate <=> Xanthine + 5-Phospho-alpha-D-ribose 1-diphosphate (R02142, EC 2.4.2.8). Catalysed by hypoxanthine phosphoribosyltransferase: hpt (ACLM7Z_03115).
- Sulfate <=> Adenylyl sulfate. ATP + Sulfate <=> Diphosphate + Adenylyl sulfate (R00529, EC 2.7.7.4). Catalysed by sulfate adenylyltransferase subunit 1: ACLM7Z_13395; sulfate adenylyltransferase subunit 2: cysD (ACLM7Z_13400).
- 5-Phosphoribosylamine <=> 5-Phospho-alpha-D-ribose 1-diphosphate. 5-Phosphoribosylamine + Diphosphate + L-Glutamate <=> L-Glutamine + 5-Phospho-alpha-D-ribose 1-diphosphate + H2O (R01072, EC 2.4.2.14). Catalysed by amidophosphoribosyltransferase: ACLM7Z_09645.
- L-Leucine <=> 4-Methyl-2-oxopentanoate. L-Leucine + 2-Oxoglutarate <=> 4-Methyl-2-oxopentanoate + L-Glutamate (R01090, EC 2.6.1.42). Catalysed by branched-chain amino acid aminotransferase: ACLM7Z_07700.
- Butanoyl-CoA <=> Crotonoyl-CoA. Butanoyl-CoA + FAD <=> FADH2 + Crotonoyl-CoA (R01175, EC 1.3.8.1). Catalysed by butyryl-CoA dehydrogenase: ACLM7Z_04385.
- (S)-3-Hydroxybutanoyl-CoA <=> Crotonoyl-CoA. (S)-3-Hydroxybutanoyl-CoA <=> Crotonoyl-CoA + H2O (R03026, EC 4.2.1.150). Catalysed by short-chain-enoyl-CoA hydratase: ACLM7Z_05675.
- (S)-2-Methylbutanoyl-CoA <=> 2-Methylbut-2-enoyl-CoA. (S)-2-Methylbutanoyl-CoA + Acceptor <=> 2-Methylbut-2-enoyl-CoA + Reduced acceptor (R03172, EC 1.3.8.1). Catalysed by butyryl-CoA dehydrogenase: ACLM7Z_04385.
- 5-Phosphoribosylamine <=> 5'-Phosphoribosylglycinamide. ATP + 5-Phosphoribosylamine + Glycine <=> ADP + Orthophosphate + 5'-Phosphoribosylglycinamide (R04144, EC 6.3.4.13). Catalysed by phosphoribosylamine---glycine ligase: purD (ACLM7Z_00560).
- 2-(Formamido)-N1-(5'-phosphoribosyl)acetamidine <=> Aminoimidazole ribotide. ATP + 2-(Formamido)-N1-(5'-phosphoribosyl)acetamidine <=> ADP + Orthophosphate + Aminoimidazole ribotide (R04208, EC 6.3.3.1). Catalysed by phosphoribosylformylglycinamidine cyclo-ligase: purM (ACLM7Z_00580).
- 1-(5-Phospho-D-ribosyl)-5-amino-4-imidazolecarboxylate <=> 1-(5'-Phosphoribosyl)-5-amino-4-(N-succinocarboxamide)-imidazole. ATP + 1-(5-Phospho-D-ribosyl)-5-amino-4-imidazolecarboxylate + L-Aspartate <=> ADP + Orthophosphate + 1-(5'-Phosphoribosyl)-5-amino-4-(N-succinocarboxamide)-imidazole (R04591, EC 6.3.2.6). Catalysed by phosphoribosylaminoimidazole-succinocarboxamide synthase: ACLM7Z_09445.
- 1-(5'-Phosphoribosyl)-5-amino-4-imidazolecarboxamide <=> 1-(5'-Phosphoribosyl)-5-formamido-4-imidazolecarboxamide. 10-Formyltetrahydrofolate + 1-(5'-Phosphoribosyl)-5-amino-4-imidazolecarboxamide <=> Tetrahydrofolate + 1-(5'-Phosphoribosyl)-5-formamido-4-imidazolecarboxamide (R04560, EC 2.1.2.3). Catalysed by phosphoribosylaminoimidazolecarboxamide formyltransferase / IMP cyclohydrolase: ACLM7Z_00565.

## Other genes on the map
- ppdK (ACLM7Z_00090): (GenBank) pyruvate, phosphate dikinase [K01006; EC 2.7.9.1]
